Pyruvate metabolism in Mycoplasma haemocanis (strain Illinois)
Subsystem of Path2Models BMID000000140462, a genome-scale metabolic model of Mycoplasma haemocanis (strain Illinois). It holds 6 reactions and 2 genes.
The model assigns no subsystems; reactions are grouped by the KEGG pathway of their KEGG reaction, so a group may be only a fragment of its pathway. Arrows are two-way because the pipeline did not curate directions.

reaction | equation | compartment | EC | gene rule | PMID
(S)-Lactate:NAD+ oxidoreductase | H(+) + NADH(2-) + pyruvate <=> (S)-lactate + NAD(+) | intracellular | 1.1.1.27 | MHC_00305 | -
(S)-Lactate:ferricytochrome-c 2-oxidoreductase | 2 H(+) + pyruvate + 2 ferrocytochrome c <=> (S)-lactate + 2 ferricytochrome c | intracellular | 1.1.2.3 | MHC_00305 | -
(S)-Lactate:oxaloacetate oxidoreductase | pyruvate + (S)-malate <=> (S)-lactate + oxaloacetate | intracellular | 1.1.99.7 | MHC_00305 | -
ATP:pyruvate 2-O-phosphotransferase | pyruvate + ATP <=> H(+) + ADP + phosphoenolpyruvate | intracellular | 2.7.1.40 | MHC_05470 | -
NTP:pyruvate O2-phosphotransferase | pyruvate + ribonucleoside triphosphate <=> ribonucleoside diphosphate + phosphoenolpyruvate | intracellular | 2.7.1.40 | MHC_05470 | -
ATP:pyruvate,water phosphotransferase | H2O + pyruvate + ATP <=> 2 H(+) + AMP + phosphoenolpyruvate + phosphate | intracellular | 2.7.9.2 | MHC_05470 | -

Genes: MHC_00305, MHC_05470